One subsystem of Ralstonia solanacearum GMI1000 iRP1476 (SysBioInra/RBApy), a genome-scale metabolic model of Ralstonia pseudosolanacearum GMI1000: 5 reactions and 5 genes.

1. L threonine dehydrogenase, EC 1.1.1.103
   L_Threonine + NAD+ → L 2 Amino 3 oxobutanoate + proton H + Nicotinamide adenine dinucleotide reduced  (cytoplasm)
   Genes: RSp0948

2. glycine C acetyltransferase, EC 2.3.1.29
   Coenzyme_A + L 2 Amino 3 oxobutanoate → Acetyl_CoA + Glycine  (cytoplasm)
   Genes: RSp0961

3. L allo threonine dehydrogenase, EC 1.1.1.-
   NADP+ + L Allo threonine → proton H + L 2 Amino 3 oxobutanoate + Nicotinamide adenine dinucleotide phosphate reduced  (cytoplasm)
   Genes: RSc0730

4. Threonine_Aldolase, EC 4.1.2.5
   L_Threonine → Acetaldehyde + Glycine  (cytoplasm)
   Genes: (RSp1116) or (RSc0808)

5. L allo Threonine Aldolase, EC 4.1.2.5
   L Allo threonine → Glycine + Acetaldehyde  (cytoplasm)
   Genes: (RSp1116) or (RSc0808)

Genes: RSp0961, RSp0948, RSc0730, RSp1116, RSc0808

Subsystem: Threonine degradation